Chloroalkane and chloroalkene degradation in Dickeya dadantii (strain 3937)
Subsystem of Path2Models BMID000000141908, a genome-scale metabolic model of Dickeya dadantii (strain 3937). It holds 4 reactions and 8 genes.
The model assigns no subsystems; reactions are grouped by the KEGG pathway of their KEGG reaction, so a group may be only a fragment of its pathway. Arrows are two-way because the pipeline did not curate directions.

1. reduced ferredoxin:acetylene oxidoreductase (ATP-hydrolysing) (MNXR10316_i), EC 1.18.6.1
   2 H(+) + reduced ferredoxin + H2O + ATP + acetylene <-> oxidized ferredoxin + ADP + phosphate + ethene  (intracellular)
   Genes: Dda3937_02155 or Dda3937_02156 or Dda3937_02157 or Dda3937_02174
   KEGG R05496

2. R05351 (MNXR16035_i), EC 1.1.1.-
   H(+) + NADH(2-) + acetyl-CoA(4-) <-> CoA + oxirane + NAD(+)  (intracellular)
   Genes: Dda3937_00657
   KEGG R05351

3. trans-3-Chloro-2-propene-1-ol:NAD+ oxidoreductase (MNXR15972_i), EC 1.1.1.1
   H(+) + NADH(2-) + trans-3-Chloroallyl aldehyde <-> 3-chloroprop-2-en-1-ol + NAD(+)  (intracellular)
   Genes: Dda3937_00069 or Dda3937_03796 or Dda3937_04056
   KEGG R05233

4. cis-3-chloro-2-propene-1-ol:NAD+ oxidoreductase (MNXR15973_i), EC 1.1.1.1
   H(+) + NADH(2-) + cis-3-Chloroallyl aldehyde <-> cis-3-chloroprop-2-en-1-ol + NAD(+)  (intracellular)
   Genes: Dda3937_00069 or Dda3937_03796 or Dda3937_04056
   KEGG R05234